AGORA2 Streptococcus pneumoniae 2070005: Pyruvate metabolism
Organism: Streptococcus pneumoniae 2070005
14 reactions and 17 genes.

1. acetaldehyde dehydrogenase (acetylating) (ACALD), EC 1.2.1.10
   Acetaldehyde + CoA + NAD+ ⇌ Acetyl-CoA + H+ + NADH  (cytosol)
   Genes: AMCSP11_RS03685
   MetaNetX MNXR353

2. Acetyl-CoA:carbon-dioxide ligase (ADP-forming) (ACCOACL), EC 6.4.1.2
   Acetyl-CoA + Carboxybiotin-carboxyl-carrier protein → Holocarboxylase (biotin covalent bound to Lys residue of apoC) + Malonyl-CoA  (cytosol)
   Genes: AMCSP11_RS05650 and AMCSP11_RS05645
   MetaNetX MNXR48676

3. phosphotransacetylase (PTAr), EC 2.3.1.8
   Acetyl-CoA + phosphate ⇌ Acetyl phosphate + CoA  (cytosol)
   Genes: AMCSP11_RS08620
   MetaNetX MNXR4502

4. acetate kinase (ACKr), EC 2.7.2.1
   Acetate + ATP ⇌ Acetyl phosphate + ADP  (cytosol)
   Genes: AMCSP11_RS03600
   MetaNetX MNXR390

5. alcohol dehydrogenase (glycerol) (ALCD19), EC 1.1.1.1
   D-Glyceraldehyde + H+ + NADH ⇌ Glycerol + NAD+  (cytosol)
   Genes: AMCSP11_RS04995 or AMCSP11_RS03685 or AMCSP11_RS11940
   MetaNetX MNXR68334

6. Lactaldehyde Dehydrogenase (LCADi), EC 1.2.1.22
   H2O + (S)-lactaldehyde + NAD+ → 2 H+ + L-lactate + NADH  (cytosol)
   Genes: AMCSP11_RS13230
   Rhea 14280; KEGG R01446; MetaNetX MNXR101018

7. L-Lactate dehydrogenase, irreversible (L_LACD)
   2 Ferricytochrome c + L-lactate → 2 Ferrocytochrome C + 2 H+ + Pyruvate  (cytosol)
   Genes: AMCSP11_RS09235

8. pyruvate formate lyase (PFL), EC 2.3.1.54
   CoA + Pyruvate → Acetyl-CoA + Formate  (cytosol)
   Genes: (AMCSP11_RS05795 or AMCSP11_RS04840) or (AMCSP11_RS04810 or AMCSP11_RS12570)
   MetaNetX MNXR4175

9. pyruvate oxidase (PYROX), EC 1.2.3.3
   H+ + O2 + phosphate + Pyruvate → Acetyl phosphate + CO2 + Hydrogen peroxide  (cytosol)
   Genes: AMCSP11_RS06885
   MetaNetX MNXR4372

10. L-Lactate dehydrogenase (ubiquinone) (L_LACD2), EC 1.1.2.3
   L-lactate + Ubiquinone-8 → Pyruvate + Ubiquinol-8  (cytosol)
   Genes: AMCSP11_RS09235
   MetaNetX MNXR55668

11. L-Lactate dehydrogenase (menaquinone) (L_LACD3), EC 1.1.2.3
   L-lactate + Menaquinone 8 → Menaquinol 8 + Pyruvate  (cytosol)
   Genes: AMCSP11_RS09235
   MetaNetX MNXR69304

12. phosphoenolpyruvate carboxylase, reversible (PPCr), EC 4.1.1.31
   H+ + Oxaloacetate + phosphate ⇌ CO2 + H2O + Phosphoenolpyruvate  (cytosol)
   Genes: AMCSP11_RS08465
   MetaNetX MNXR4381

13. Hydroxyacylglutathione Hydrolase (GLYOX), EC 3.1.2.6
   H2O + (R)-S-lactoylglutathionate(1-) → Reduced glutathione + H+ + D-lactate  (cytosol)
   Genes: AMCSP11_RS10945
   Rhea 25248; KEGG R01736; MetaNetX MNXR100353

14. Lactoylglutathione Lyase (LGTHL), EC 4.4.1.5
   Reduced glutathione + methylglyoxal → (R)-S-lactoylglutathionate(1-)  (cytosol)
   Genes: AMCSP11_RS07955
   Rhea 19072; KEGG R02530; MetaNetX MNXR100355